Reactions with no subsystem in an organism or community that the file does not name (part 1 of 5)
Subsystem of model_updatedBiggDatabase (BioSystemsUM/bit-analysis), a genome-scale metabolic model of an organism or community that the file does not name. It holds 655 reactions and 438 genes.

1. h2o c+12dgr181 9 c+udpsq c→h c+udp c+sqdg181 9 c
   12dgr181 9 c 1,2-Diacyl-sn-glycerol (dioctadec-9-enoyl, n-C18 1) + udpsq c UDP-6-sulfoquinovose + h2o c H2O H2O => h c H+ + sqdg181 9 c Sulfoquinovosyldiacylglycerol (n-C18 1) + udp c UDP C9H11N2O12P2  (cytosol)
   Genes: NP_215071

2. h c+nadh c+o2 c+pre3a c→h2o c+nad c+pre3b c
   h c H+ + nadh c Nicotinamide adenine dinucleotide - reduced + pre3a c Precorrin 3 A + o2 c O2 O2 => nad c Nicotinamide adenine dinucleotide + h2o c H2O H2O + pre3b c Precorrin 3B  (cytosol)
   Genes: NP_216907

3. nad c+r3mmal c→h c+nadh c+2m3osuc c
   r3mmal c D-erythro-3-Methylmalate + nad c Nicotinamide adenine dinucleotide => h c H+ + nadh c Nicotinamide adenine dinucleotide - reduced + 2m3osuc c 2-methyl-3-oxosuccinate  (cytosol)
   Genes: NP_217511

4. hom L c+nadp c⇌aspsa c+h c+nadph c, EC 1.1.1.3
   hom L c L-Homoserine + nadp c Nicotinamide adenine dinucleotide phosphate <=> h c H+ + nadph c Nicotinamide adenine dinucleotide phosphate - reduced + aspsa c L-Aspartate 4-semialdehyde  (cytosol)
   Genes: NP_215810

5. aspsa c+h c+nadh c⇌hom L c+nad c, EC 1.1.1.3
   h c H+ + nadh c Nicotinamide adenine dinucleotide - reduced + aspsa c L-Aspartate 4-semialdehyde <=> hom L c L-Homoserine + nad c Nicotinamide adenine dinucleotide  (cytosol)
   Genes: NP_215810

6. atp c+hom L c→adp c+h c+phom c, EC 2.7.1.39
   hom L c L-Homoserine + atp c ATP C10H12N5O13P3 => adp c ADP C10H12N5O10P2 + h c H+ + phom c O-Phospho-L-homoserine  (cytosol)
   Genes: NP_215812

7. h c+nadh c+34dhmald c⇌nad c+34dhoxpeg c, EC 1.1.1.1
   34dhmald c 3,4-Dihydroxymandelaldehyde + h c H+ + nadh c Nicotinamide adenine dinucleotide - reduced <=> nad c Nicotinamide adenine dinucleotide + 34dhoxpeg c 3,4-Dihydroxyphenylethyleneglycol  (cytosol)
   Genes: YP_177754 or NP_216775 or YP_177699 or NP_217602

8. 3mop c+coa c+nad c→co2 c+nadh c+2mbcoa c, EC 1.2.1.25
   nad c Nicotinamide adenine dinucleotide + 3mop c (S)-3-Methyl-2-oxopentanoate + coa c Coenzyme A => 2mbcoa c 2-Methylbutanoyl-CoA + nadh c Nicotinamide adenine dinucleotide - reduced + co2 c CO2 CO2  (cytosol)

9. but2eACP c+h c+nadh c→butACP c+nad c
   h c H+ + nadh c Nicotinamide adenine dinucleotide - reduced + but2eACP c But-2-enoyl-[acyl-carrier protein] => nad c Nicotinamide adenine dinucleotide + butACP c Butyryl-ACP (n-C4:0ACP)  (cytosol)
   Genes: NP_216000

10. butACP c+h c+malACP c→3ohexACP c+ACP c+co2 c, EC 2.3.1.86
   h c H+ + malACP c Malonyl-[acyl-carrier protein] + butACP c Butyryl-ACP (n-C4:0ACP) => 3ohexACP c 3-Oxohexanoyl-[acyl-carrier protein] + co2 c CO2 CO2 + ACP c Acyl carrier protein  (cytosol)
   Genes: NP_216761 or NP_216762 or NP_216898 or NP_215696 or NP_217463 or NP_215047

11. 3ohexACP c+h c+nadph c⇌3hhexACP c+nadp c, EC 1.1.1.100, 2.3.1.86, 2.3.1.85
   3ohexACP c 3-Oxohexanoyl-[acyl-carrier protein] + h c H+ + nadph c Nicotinamide adenine dinucleotide phosphate - reduced <=> nadp c Nicotinamide adenine dinucleotide phosphate + 3hhexACP c (R)-3-Hydroxyhexanoyl-[acyl-carrier protein]  (cytosol)
   Genes: NP_217373 or NP_218019 or NP_217601 or NP_215999 or NP_216060 or NP_215442 or NP_218047 or NP_215201 or YP_177905 or NP_215283 or NP_216230 or NP_215660 or NP_215866 or NP_216457 or NP_216444 or NP_216381 or NP_218065 or NP_218076 or NP_215566 or NP_218066 or NP_215761 or NP_214662 or NP_217266 or NP_216518

12. glyc3p c+nadp c⇌dhap c+h c+nadph c, EC 1.1.1.94
   nadp c Nicotinamide adenine dinucleotide phosphate + glyc3p c Glycerol 3-phosphate <=> h c H+ + nadph c Nicotinamide adenine dinucleotide phosphate - reduced + dhap c Dihydroxyacetone phosphate  (cytosol)
   Genes: NP_215078 or NP_217498

13. fad c+glyc3p c←dhap c+fadh2 c, EC 1.1.99.5, 1.1.5.3
   fadh2 c Flavin adenine dinucleotide reduced + dhap c Dihydroxyacetone phosphate => fad c Flavin adenine dinucleotide oxidized + glyc3p c Glycerol 3-phosphate  (cytosol)
   Genes: NP_217819 or NP_216765

14. fad c+pmtcoa c⇌fadh2 c+hdd2coa c, EC 1.3.3.6, 1.3.8.7, 1.3.8.8, 1.3.8.9, 1.3.99.3
   fad c Flavin adenine dinucleotide oxidized + pmtcoa c Palmitoyl-CoA (n-C16:0CoA) <=> fadh2 c Flavin adenine dinucleotide reduced + hdd2coa c Trans-Hexadec-2-enoyl-CoA  (cytosol)
   Genes: NP_217656 or NP_215266 or NP_217655 or NP_214645 or NP_214668 or NP_215487 or NP_218021 or NP_218022 or NP_214758 or NP_216449 or NP_215490 or NP_214914 or NP_217240 or NP_216195 or NP_218060 or NP_217305 or NP_217016 or NP_216450 or NP_218077 or NP_217791 or NP_218079 or NP_215983

15. fad c+ivcoa c⇌fadh2 c+3mb2coa c, EC 1.3.8.7, 1.3.99.10, 1.3.8.4
   fad c Flavin adenine dinucleotide oxidized + ivcoa c Isovaleryl-CoA <=> fadh2 c Flavin adenine dinucleotide reduced + 3mb2coa c 3-Methylbut-2-enoyl-CoA  (cytosol)
   Genes: NP_215266 or NP_217655 or NP_215487 or NP_218021 or NP_218022 or NP_216449 or NP_214914 or NP_215490 or NP_217240 or NP_218060 or NP_217305 or NP_217016 or NP_217791 or NP_218079

16. atp c+hco3 c+3mb2coa c→adp c+h c+pi c+3mgcoa c, EC 6.4.1.4
   atp c ATP C10H12N5O13P3 + 3mb2coa c 3-Methylbut-2-enoyl-CoA + hco3 c Bicarbonate => pi c Phosphate + adp c ADP C10H12N5O10P2 + h c H+ + 3mgcoa c 3-Methylglutaconyl-CoA  (cytosol)

17. h2o c+3mgcoa c⇌hmgcoa c, EC 4.2.1.18
   h2o c H2O H2O + 3mgcoa c 3-Methylglutaconyl-CoA <=> hmgcoa c Hydroxymethylglutaryl CoA C27H39N7O20P3S  (cytosol)
   Genes: NP_215586 or NP_215486 or NP_218067

18. 2mecdp c+h c+fdxr 42 c→h2mb4p c+h2o c+fdxo 42 c
   h c H+ + fdxr 42 c Ferredoxin (reduced form 4:2) + 2mecdp c 2-C-methyl-D-erythritol 2,4-cyclodiphosphate => fdxo 42 c Ferredoxin (oxidized form 4:2) + h2mb4p c 1-hydroxy-2-methyl-2-(E)-butenyl 4-diphosphate + h2o c H2O H2O  (cytosol)
   Genes: NP_217384

19. 2.0amet c+cpppg3 c+2.0nadph c+2.0fdxo 42 c→2.0co2 c+2.0dad 5 c+2.0h c+2.0met L c+2.0nadp c+pppg9 c+2.0fdxr 42 c
   2 nadph c Nicotinamide adenine dinucleotide phosphate - reduced + 2 fdxo 42 c Ferredoxin (oxidized form 4:2) + cpppg3 c Coproporphyrinogen III + 2 amet c S-Adenosyl-L-methionine => 2 h c H+ + 2 co2 c CO2 CO2 + 2 fdxr 42 c Ferredoxin (reduced form 4:2) + 2 nadp c Nicotinamide adenine dinucleotide phosphate + 2 met L c L-Methionine + 2 dad 5 c 5'-Deoxyadenosine + pppg9 c Protoporphyrinogen IX  (cytosol)
   Genes: NP_216904

20. air c+amet c⇌4ampm c+dad 5 c+for c+2.0h c+met L c+co c
   air c 5-amino-1-(5-phospho-D-ribosyl)imidazole + amet c S-Adenosyl-L-methionine <=> co c Carbon monoxide + for c Formate + 2 h c H+ + met L c L-Methionine + 4ampm c 4-Amino-2-methyl-5-phosphomethylpyrimidine + dad 5 c 5'-Deoxyadenosine  (cytosol)
   Genes: NP_214937

21. 4ampm c+atp c→2mahmp c+adp c, EC 2.7.4.7
   4ampm c 4-Amino-2-methyl-5-phosphomethylpyrimidine + atp c ATP C10H12N5O13P3 => adp c ADP C10H12N5O10P2 + 2mahmp c 2-Methyl-4-amino-5-hydroxymethylpyrimidine diphosphate  (cytosol)
   Genes: NP_214936

22. atp c+for c+gar c→adp c+fgam c+h c+pi c
   for c Formate + gar c N1-(5-Phospho-D-ribosyl)glycinamide + atp c ATP C10H12N5O13P3 => pi c Phosphate + adp c ADP C10H12N5O10P2 + h c H+ + fgam c N2-Formyl-N1-(5-phospho-D-ribosyl)glycinamide  (cytosol)
   Genes: NP_214903

23. 10fthf c+gar c⇌fgam c+h c+thf c, EC 2.1.2.2
   gar c N1-(5-Phospho-D-ribosyl)glycinamide + 10fthf c 10-Formyltetrahydrofolate <=> h c H+ + thf c 5,6,7,8-Tetrahydrofolate + fgam c N2-Formyl-N1-(5-phospho-D-ribosyl)glycinamide  (cytosol)
   Genes: NP_215471

24. g3p c+h c+pyr c→co2 c+dxyl5p c, EC 2.2.1.7
   h c H+ + g3p c Glyceraldehyde 3-phosphate + pyr c Pyruvate => co2 c CO2 CO2 + dxyl5p c 1-deoxy-D-xylulose 5-phosphate  (cytosol)
   Genes: NP_217896 or YP_177898

25. dxyl5p c+h c+nadph c→2me4p c+nadp c, EC 1.1.1.267
   h c H+ + nadph c Nicotinamide adenine dinucleotide phosphate - reduced + dxyl5p c 1-deoxy-D-xylulose 5-phosphate => 2me4p c 2-C-methyl-D-erythritol 4-phosphate + nadp c Nicotinamide adenine dinucleotide phosphate  (cytosol)
   Genes: NP_217386

26. 2me4p c+ctp c+h c→4c2me c+ppi c, EC 2.7.7.60
   2me4p c 2-C-methyl-D-erythritol 4-phosphate + h c H+ + ctp c CTP C9H12N3O14P3 => 4c2me c 4-(cytidine 5'-diphospho)-2-C-methyl-D-erythritol + ppi c Diphosphate  (cytosol)
   Genes: NP_218099

27. 4c2me c+atp c→2p4c2me c+adp c+h c, EC 2.7.1.148
   4c2me c 4-(cytidine 5'-diphospho)-2-C-methyl-D-erythritol + atp c ATP C10H12N5O13P3 => adp c ADP C10H12N5O10P2 + h c H+ + 2p4c2me c 2-phospho-4-(cytidine 5'-diphospho)-2-C-methyl-D-erythritol  (cytosol)
   Genes: NP_215527

28. 2p4c2me c→2mecdp c+cmp c, EC 4.6.1.12
   2p4c2me c 2-phospho-4-(cytidine 5'-diphospho)-2-C-methyl-D-erythritol => cmp c CMP C9H12N3O8P + 2mecdp c 2-C-methyl-D-erythritol 2,4-cyclodiphosphate  (cytosol)
   Genes: NP_218098

29. 2mecdp c+h c+2.0fdxrd c→h2mb4p c+h2o c+2.0fdxo 2 2 c
   h c H+ + 2mecdp c 2-C-methyl-D-erythritol 2,4-cyclodiphosphate + 2 fdxrd c Reduced ferredoxin => h2mb4p c 1-hydroxy-2-methyl-2-(E)-butenyl 4-diphosphate + h2o c H2O H2O + 2 fdxo 2 2 c Oxidized ferredoxin  (cytosol)
   Genes: NP_217384

30. h c+h2mb4p c+nadh c→dmpp c+h2o c+nad c, EC 1.17.1.2
   h c H+ + nadh c Nicotinamide adenine dinucleotide - reduced + h2mb4p c 1-hydroxy-2-methyl-2-(E)-butenyl 4-diphosphate => nad c Nicotinamide adenine dinucleotide + dmpp c Dimethylallyl diphosphate + h2o c H2O H2O  (cytosol)
   Genes: YP_177967 or YP_177788

31. dmpp c+ipdp c→grdp c+ppi c, EC 2.5.1.1
   dmpp c Dimethylallyl diphosphate + ipdp c Isopentenyl diphosphate => grdp c Geranyl diphosphate + ppi c Diphosphate  (cytosol)
   Genes: NP_215504 or NP_217900 or NP_215076 or YP_177970

32. grdp c+ipdp c→frdp c+ppi c, EC 2.5.1.10
   grdp c Geranyl diphosphate + ipdp c Isopentenyl diphosphate => ppi c Diphosphate + frdp c Farnesyl diphosphate  (cytosol)
   Genes: NP_215504 or NP_217900 or NP_215076 or YP_177970

33. frdp c+8.0ipdp c→8.0ppi c+udcpdp c, EC 2.5.1.31
   frdp c Farnesyl diphosphate + 8 ipdp c Isopentenyl diphosphate => 8 ppi c Diphosphate + udcpdp c Undecaprenyl diphosphate  (cytosol)
   Genes: NP_215602 or NP_216877

34. atp c+h c+nicrnt c⇌dnad c+ppi c, EC 2.7.7.18, 2.7.7.1
   h c H+ + nicrnt c Nicotinate D-ribonucleotide + atp c ATP C10H12N5O13P3 <=> dnad c Deamino-NAD+ + ppi c Diphosphate  (cytosol)
   Genes: NP_216937

35. h2o c+ppi c→h c+2.0pi c, EC 3.6.1.1
   ppi c Diphosphate + h2o c H2O H2O => 2 pi c Phosphate + h c H+  (cytosol)
   Genes: NP_218145

36. h c+nadh c+t3c9palmeACP c→hdeACP c+nad c, EC 1.3.1.9
   h c H+ + nadh c Nicotinamide adenine dinucleotide - reduced + t3c9palmeACP c Trans-3-cis-9-palmitoleoyl-[acyl-carrier protein] => hdeACP c Cis-hexadec-9-enoyl-[acyl-carrier protein] (n-C16:1) + nad c Nicotinamide adenine dinucleotide  (cytosol)
   Genes: NP_216000

37. h c+hdeACP c+malACP c→3ocvac11eACP c+ACP c+co2 c, EC 2.3.1.179
   hdeACP c Cis-hexadec-9-enoyl-[acyl-carrier protein] (n-C16:1) + h c H+ + malACP c Malonyl-[acyl-carrier protein] => co2 c CO2 CO2 + ACP c Acyl carrier protein + 3ocvac11eACP c 3-oxo-cis-vacc-11-enoyl-[acyl-carrier protein]  (cytosol)
   Genes: NP_216761 or NP_216762 or NP_216898 or NP_215696 or NP_217463 or NP_215047

38. 3ocvac11eACP c+h c+nadph c→3hcvac11eACP c+nadp c, EC 1.1.1.100
   h c H+ + nadph c Nicotinamide adenine dinucleotide phosphate - reduced + 3ocvac11eACP c 3-oxo-cis-vacc-11-enoyl-[acyl-carrier protein] => 3hcvac11eACP c (R)-3-hydroxy-cis-vacc-11-enoyl-[acyl-carrier protein] + nadp c Nicotinamide adenine dinucleotide phosphate  (cytosol)
   Genes: NP_217373 or NP_218019 or NP_215999 or NP_215442 or NP_218047 or NP_215201 or YP_177905 or NP_215283 or NP_216230 or NP_215660 or NP_215866 or NP_216457 or NP_216444 or NP_218065 or NP_218076 or NP_218066 or NP_214662 or NP_217266 or NP_216518

39. 3ooctACP c+h c+nadph c⇌3hoctACP c+nadp c, EC 1.1.1.100, 2.3.1.86, 2.3.1.85
   h c H+ + nadph c Nicotinamide adenine dinucleotide phosphate - reduced + 3ooctACP c 3-Oxooctanoyl-[acyl-carrier protein] <=> 3hoctACP c (R)-3-Hydroxyoctanoyl-[acyl-carrier protein] + nadp c Nicotinamide adenine dinucleotide phosphate  (cytosol)
   Genes: NP_217373 or NP_218019 or NP_217601 or NP_215999 or NP_216060 or NP_215442 or NP_218047 or NP_215201 or YP_177905 or NP_215283 or NP_216230 or NP_215660 or NP_215866 or NP_216457 or NP_216444 or NP_216381 or NP_218065 or NP_218076 or NP_215566 or NP_218066 or NP_215761 or NP_214662 or NP_217266 or NP_216518

40. glyald c+h2o c+nadp c⇌glyc R c+2.0h c+nadph c
   nadp c Nicotinamide adenine dinucleotide phosphate + glyald c D-Glyceraldehyde + h2o c H2O H2O <=> 2 h c H+ + nadph c Nicotinamide adenine dinucleotide phosphate - reduced + glyc R c (R)-Glycerate  (cytosol)
   Genes: NP_214737 or NP_215282 or NP_214748 or NP_214661

41. 2h3oppan c+h c+nadh c⇌glyc R c+nad c, EC 1.1.1.60
   h c H+ + nadh c Nicotinamide adenine dinucleotide - reduced + 2h3oppan c 2-Hydroxy-3-oxopropanoate <=> glyc R c (R)-Glycerate + nad c Nicotinamide adenine dinucleotide  (cytosol)
   Genes: NP_215265

42. atp c+glyc R c→3pg c+adp c+h c, EC 2.7.1.31
   glyc R c (R)-Glycerate + atp c ATP C10H12N5O13P3 => adp c ADP C10H12N5O10P2 + h c H+ + 3pg c 3-Phospho-D-glycerate  (cytosol)
   Genes: NP_216721

43. 2pg c⇌3pg c, EC 5.4.2.1, 5.4.2.12, 5.4.2.11
   2pg c D-Glycerate 2-phosphate <=> 3pg c 3-Phospho-D-glycerate  (cytosol)
   Genes: YP_177731

44. 3pg c+atp c⇌13dpg c+adp c, EC 2.7.2.3
   3pg c 3-Phospho-D-glycerate + atp c ATP C10H12N5O13P3 <=> 13dpg c 3-Phospho-D-glyceroyl phosphate + adp c ADP C10H12N5O10P2  (cytosol)
   Genes: NP_215953

45. 13dpg c+h c+nadph c⇌g3p c+nadp c+pi c, EC 1.2.1.59, 1.2.1.13
   13dpg c 3-Phospho-D-glyceroyl phosphate + h c H+ + nadph c Nicotinamide adenine dinucleotide phosphate - reduced <=> pi c Phosphate + nadp c Nicotinamide adenine dinucleotide phosphate + g3p c Glyceraldehyde 3-phosphate  (cytosol)
   Genes: NP_215952

46. r5p c+xu5p D c⇌g3p c+s7p c, EC 2.2.1.1
   r5p c Alpha-D-Ribose 5-phosphate + xu5p D c D-Xylulose 5-phosphate <=> g3p c Glyceraldehyde 3-phosphate + s7p c Sedoheptulose 7-phosphate  (cytosol)
   Genes: NP_215965

47. dhap c⇌g3p c, EC 5.3.1.1
   dhap c Dihydroxyacetone phosphate <=> g3p c Glyceraldehyde 3-phosphate  (cytosol)
   Genes: NP_215954

48. g3p c+nad c+pi c⇌13dpg c+h c+nadh c, EC 1.2.1.59, 1.2.1.12
   pi c Phosphate + g3p c Glyceraldehyde 3-phosphate + nad c Nicotinamide adenine dinucleotide <=> 13dpg c 3-Phospho-D-glyceroyl phosphate + h c H+ + nadh c Nicotinamide adenine dinucleotide - reduced  (cytosol)
   Genes: NP_215952

49. gthox c+h c+nadph c→2.0gthrd c+nadp c, EC 1.8.1.7
   h c H+ + nadph c Nicotinamide adenine dinucleotide phosphate - reduced + gthox c Oxidized glutathione => nadp c Nicotinamide adenine dinucleotide phosphate + 2 gthrd c Reduced glutathione  (cytosol)
   Genes: NP_217229 or NP_217820 or YP_177756 or YP_177910 or NP_214976

50. gthrd c+h2o c→cgly c+glu L c, EC 3.4.19.13
   h2o c H2O H2O + gthrd c Reduced glutathione => cgly c Cys Gly C5H10N2O3S + glu L c L-Glutamate  (cytosol)
   Genes: NP_215287

51. glu D c⇌glu L c, EC 5.1.1.3
   glu D c D-Glutamate <=> glu L c L-Glutamate  (cytosol)
   Genes: NP_215854

52. akg c+orn c⇌glu L c+glu5sa c, EC 2.6.1.13
   akg c 2-Oxoglutarate + orn c Ornithine <=> glu L c L-Glutamate + glu5sa c L-Glutamate 5-semialdehyde  (cytosol)
   Genes: NP_216171 or NP_216084 or NP_217105 or NP_217807 or NP_217846

53. akg c+leu L c⇌4mop c+glu L c, EC 2.6.1.6, 2.6.1.42, 2.6.1.67
   akg c 2-Oxoglutarate + leu L c L-Leucine <=> glu L c L-Glutamate + 4mop c 4-Methyl-2-oxopentanoate  (cytosol)
   Genes: NP_216726

54. 4mop c+coa c+nad c→co2 c+nadh c+ivcoa c, EC 1.2.1.25
   nad c Nicotinamide adenine dinucleotide + 4mop c 4-Methyl-2-oxopentanoate + coa c Coenzyme A => nadh c Nicotinamide adenine dinucleotide - reduced + co2 c CO2 CO2 + ivcoa c Isovaleryl-CoA  (cytosol)

55. h c+hpyr c+nadh c→glyc R c+nad c, EC 1.1.1.81, 1.1.1.29, 1.1.1.26
   h c H+ + nadh c Nicotinamide adenine dinucleotide - reduced + hpyr c Hydroxypyruvate => glyc R c (R)-Glycerate + nad c Nicotinamide adenine dinucleotide  (cytosol)
   Genes: NP_215242 or YP_177916

56. atp c+glyc R c→2pg c+adp c+h c, EC 2.7.1.165, 2.7.1.31
   glyc R c (R)-Glycerate + atp c ATP C10H12N5O13P3 => adp c ADP C10H12N5O10P2 + h c H+ + 2pg c D-Glycerate 2-phosphate  (cytosol)
   Genes: NP_216721

57. 2pg c⇌h2o c+pep c, EC 4.2.1.11
   2pg c D-Glycerate 2-phosphate <=> pep c Phosphoenolpyruvate + h2o c H2O H2O  (cytosol)
   Genes: NP_215539

58. h c+idp c+pep c→itp c+pyr c, EC 2.7.1.40
   h c H+ + idp c IDP C10H11N4O11P2 + pep c Phosphoenolpyruvate => pyr c Pyruvate + itp c ITP C10H11N4O14P3  (cytosol)
   Genes: NP_216133

59. atp c+idp c⇌adp c+itp c, EC 2.7.4.6
   idp c IDP C10H11N4O11P2 + atp c ATP C10H12N5O13P3 <=> adp c ADP C10H12N5O10P2 + itp c ITP C10H11N4O14P3  (cytosol)
   Genes: NP_216961

60. amp c+itp c⇌adp c+idp c
   amp c AMP C10H12N5O7P + itp c ITP C10H11N4O14P3 <=> adp c ADP C10H12N5O10P2 + idp c IDP C10H11N4O11P2  (cytosol)
   Genes: NP_215247

61. pyr c+2ahethmpp c→alac S c+thmpp c
   pyr c Pyruvate + 2ahethmpp_c_2-(alpha-Hydroxyethyl)thiamine diphosphate => thmpp c Thiamine diphosphate + alac S c (S)-2-Acetolactate  (cytosol)

62. 23dhmb c+nadp c⇌alac S c+h c+nadph c, EC 1.1.1.86, 1.1.1.383
   23dhmb c (R)-2,3-Dihydroxy-3-methylbutanoate + nadp c Nicotinamide adenine dinucleotide phosphate <=> h c H+ + nadph c Nicotinamide adenine dinucleotide phosphate - reduced + alac S c (S)-2-Acetolactate  (cytosol)
   Genes: NP_217517

63. h c+ps180 c→co2 c+pe180 c, EC 4.1.1.65
   h c H+ + ps180 c Phosphatidylserine (dioctadecanoyl, n-C18:0) => co2 c CO2 CO2 + pe180 c Phosphatidylethanolamine (dioctadecanoyl, n-C18:0)  (cytosol)
   Genes: NP_214951

64. h c+nadph c+toctd2eACP c→nadp c+ocdcaACP c, EC 1.3.1.10
   h c H+ + nadph c Nicotinamide adenine dinucleotide phosphate - reduced + toctd2eACP c Trans-octadec-2-enoyl-[acyl-carrier protein] => nadp c Nicotinamide adenine dinucleotide phosphate + ocdcaACP c Octadecanoyl-ACP (n-C18:0ACP)  (cytosol)
   Genes: NP_216000

65. mlthf c+nadp c⇌methf c+nadph c, EC 1.5.1.5
   nadp c Nicotinamide adenine dinucleotide phosphate + mlthf c 5,10-Methylenetetrahydrofolate <=> nadph c Nicotinamide adenine dinucleotide phosphate - reduced + methf c 5,10-Methenyltetrahydrofolate  (cytosol)
   Genes: NP_217873

66. h2o c+methf c⇌10fthf c+h c, EC 3.5.4.9, 1.5.1.15
   h2o c H2O H2O + methf c 5,10-Methenyltetrahydrofolate <=> h c H+ + 10fthf c 10-Formyltetrahydrofolate  (cytosol)
   Genes: NP_217873

67. 10fthf c+h2o c→for c+h c+thf c, EC 3.5.1.10
   h2o c H2O H2O + 10fthf c 10-Formyltetrahydrofolate => for c Formate + h c H+ + thf c 5,6,7,8-Tetrahydrofolate  (cytosol)
   Genes: NP_217480

68. h c+lald L c+nadh c⇌12ppd S c+nad c, EC 1.1.1.77
   h c H+ + nadh c Nicotinamide adenine dinucleotide - reduced + lald L c L-Lactaldehyde <=> 12ppd S c (S)-Propane-1,2-diol + nad c Nicotinamide adenine dinucleotide  (cytosol)
   Genes: YP_177953 or NP_214972 or NP_214737 or NP_215282 or NP_214748 or NP_214661

69. h2o c+nad c+im4act c→2.0h c+nadh c+im4ac c, EC 1.2.1.3
   nad c Nicotinamide adenine dinucleotide + h2o c H2O H2O + im4act c Imidazole-4-acetaldehyde => 2 h c H+ + nadh c Nicotinamide adenine dinucleotide - reduced + im4ac c Imidazole-4-acetate  (cytosol)
   Genes: YP_177953 or NP_214972 or NP_214737 or NP_215282 or NP_214748 or NP_214661

70. atp c+cbi c+h c⇌adocbi c+pppi c, EC 2.5.1.17
   h c H+ + atp c ATP C10H12N5O13P3 + cbi c Cobinamide <=> adocbi c Adenosyl cobinamide + pppi c Inorganic triphosphate  (cytosol)
   Genes: YP_177908

71. adocbi c+atp c→adocbip c+adp c+h c, EC 2.7.1.156
   adocbi c Adenosyl cobinamide + atp c ATP C10H12N5O13P3 => adp c ADP C10H12N5O10P2 + h c H+ + adocbip c Adenosyl cobinamide phosphate  (cytosol)
   Genes: NP_214768

72. adocbip c+gtp c+h c→agdpcbi c+ppi c, EC 2.7.7.62
   h c H+ + adocbip c Adenosyl cobinamide phosphate + gtp c GTP C10H12N5O14P3 => ppi c Diphosphate + agdpcbi c Adenosine-GDP-cobinamide  (cytosol)
   Genes: NP_214768

73. orot5p c+ppi c⇌orot c+prpp c, EC 2.4.2.10
   orot5p c Orotidine 5'-phosphate + ppi c Diphosphate <=> prpp c 5-Phospho-alpha-D-ribose 1-diphosphate + orot c Orotate C5H3N2O4  (cytosol)
   Genes: YP_177723

74. atp c+h2o c+nac c+prpp c→adp c+nicrnt c+pi c+ppi c, EC 6.3.4.21
   nac c Nicotinate + prpp c 5-Phospho-alpha-D-ribose 1-diphosphate + atp c ATP C10H12N5O13P3 + h2o c H2O H2O => pi c Phosphate + adp c ADP C10H12N5O10P2 + nicrnt c Nicotinate D-ribonucleotide + ppi c Diphosphate  (cytosol)
   Genes: NP_215087

75. dmbzid c+nicrnt c→5prdmbz c+h c+nac c, EC 2.4.2.21
   nicrnt c Nicotinate D-ribonucleotide + dmbzid c 5,6-Dimethylbenzimidazole => h c H+ + nac c Nicotinate + 5prdmbz c N1-(5-Phospho-alpha-D-ribosyl)-5,6-dimethylbenzimidazole  (cytosol)
   Genes: NP_216723

76. 2.0h c+prpp c+quln c→co2 c+nicrnt c+ppi c, EC 2.4.2.19
   2 h c H+ + prpp c 5-Phospho-alpha-D-ribose 1-diphosphate + quln c Quinolinate => nicrnt c Nicotinate D-ribonucleotide + co2 c CO2 CO2 + ppi c Diphosphate  (cytosol)
   Genes: NP_216112

77. atp c+ppi c⇌adp c+pppi c
   ppi c Diphosphate + atp c ATP C10H12N5O13P3 <=> adp c ADP C10H12N5O10P2 + pppi c Inorganic triphosphate  (cytosol)
   Genes: NP_217500

78. amp c+pppi c⇌adp c+ppi c, EC 2.7.4.3
   amp c AMP C10H12N5O7P + pppi c Inorganic triphosphate <=> adp c ADP C10H12N5O10P2 + ppi c Diphosphate  (cytosol)
   Genes: NP_215247

79. g1p c+h c+utp c⇌ppi c+udpg c, EC 2.7.7.64, 2.7.7.9
   utp c UTP C9H11N2O15P3 + h c H+ + g1p c D-Glucose 1-phosphate <=> ppi c Diphosphate + udpg c UDPglucose  (cytosol)
   Genes: NP_215508 or YP_177951

80. atp c+pi c⇌adp c+ppi c
   pi c Phosphate + atp c ATP C10H12N5O13P3 <=> adp c ADP C10H12N5O10P2 + ppi c Diphosphate  (cytosol)
   Genes: NP_217500

81. udpg c⇌udpgal c, EC 5.1.3.2
   udpg c UDPglucose <=> udpgal c UDPgalactose  (cytosol)
   Genes: NP_215015 or YP_178015

82. h2o c+2.0nad c+udpg c→3.0h c+2.0nadh c+udpglcur c, EC 1.1.1.22
   2 nad c Nicotinamide adenine dinucleotide + udpg c UDPglucose + h2o c H2O H2O => 3 h c H+ + 2 nadh c Nicotinamide adenine dinucleotide - reduced + udpglcur c UDP-D-glucuronate  (cytosol)
   Genes: NP_214836

83. h c+nadh c+tdec2eACP c→dcaACP c+nad c
   tdec2eACP c Trans-Dec-2-enoyl-[acyl-carrier protein] + h c H+ + nadh c Nicotinamide adenine dinucleotide - reduced => nad c Nicotinamide adenine dinucleotide + dcaACP c Decanoyl-ACP (n-C10:0ACP)  (cytosol)
   Genes: NP_216000

84. dcaACP c+h c+malACP c→3oddecACP c+ACP c+co2 c, EC 2.3.1.86
   h c H+ + malACP c Malonyl-[acyl-carrier protein] + dcaACP c Decanoyl-ACP (n-C10:0ACP) => co2 c CO2 CO2 + ACP c Acyl carrier protein + 3oddecACP c 3-Oxododecanoyl-[acyl-carrier protein]  (cytosol)
   Genes: NP_216761 or NP_216762 or NP_216898 or NP_215696 or NP_217463 or NP_215047

85. 3oddecACP c+h c+nadph c⇌3hddecACP c+nadp c, EC 1.1.1.100, 2.3.1.86, 2.3.1.85
   h c H+ + nadph c Nicotinamide adenine dinucleotide phosphate - reduced + 3oddecACP c 3-Oxododecanoyl-[acyl-carrier protein] <=> nadp c Nicotinamide adenine dinucleotide phosphate + 3hddecACP c (R)-3-Hydroxydodecanoyl-[acyl-carrier protein]  (cytosol)
   Genes: NP_217373 or NP_218019 or NP_217601 or NP_215999 or NP_216060 or NP_215442 or NP_218047 or NP_215201 or YP_177905 or NP_215283 or NP_216230 or NP_215660 or NP_215866 or NP_216457 or NP_216444 or NP_216381 or NP_218065 or NP_218076 or NP_215566 or NP_218066 or NP_215761 or NP_214662 or NP_217266 or NP_216518

86. icit c+nadp c⇌akg c+co2 c+nadph c, EC 1.1.1.42
   icit c Isocitrate + nadp c Nicotinamide adenine dinucleotide phosphate <=> akg c 2-Oxoglutarate + nadph c Nicotinamide adenine dinucleotide phosphate - reduced + co2 c CO2 CO2  (cytosol)
   Genes: NP_214580

87. akg c+asp L c⇌glu L c+oaa c, EC 2.6.1.1
   akg c 2-Oxoglutarate + asp L c L-Aspartate <=> glu L c L-Glutamate + oaa c Oxaloacetate  (cytosol)
   Genes: NP_218082 or NP_214851 or NP_215373

88. accoa c+glu L c→acglu c+coa c+h c, EC 2.3.1.1
   accoa c Acetyl-CoA + glu L c L-Glutamate => acglu c N-Acetyl-L-glutamate + h c H+ + coa c Coenzyme A  (cytosol)
   Genes: NP_216169

89. acglu c+atp c→acg5p c+adp c, EC 2.7.2.8
   acglu c N-Acetyl-L-glutamate + atp c ATP C10H12N5O13P3 => adp c ADP C10H12N5O10P2 + acg5p c N-Acetyl-L-glutamyl 5-phosphate  (cytosol)
   Genes: NP_216170

90. acg5sa c+nadp c+pi c⇌acg5p c+h c+nadph c, EC 1.2.1.38
   pi c Phosphate + nadp c Nicotinamide adenine dinucleotide phosphate + acg5sa c N-Acetyl-L-glutamate 5-semialdehyde <=> acg5p c N-Acetyl-L-glutamyl 5-phosphate + h c H+ + nadph c Nicotinamide adenine dinucleotide phosphate - reduced  (cytosol)
   Genes: NP_216168

91. h c+malACP c→acACP c+co2 c, EC 4.1.1.87
   h c H+ + malACP c Malonyl-[acyl-carrier protein] => co2 c CO2 CO2 + acACP c Acetyl-ACP  (cytosol)
   Genes: NP_216761 or NP_216762 or NP_216898 or NP_217463 or NP_215047

92. acACP c+h c+malACP c→ACP c+actACP c+co2 c, EC 2.3.1.180, 2.3.1.179, 2.3.1.86, 2.3.1.85, 2.3.1.41
   h c H+ + malACP c Malonyl-[acyl-carrier protein] + acACP c Acetyl-ACP => actACP c Acetoacetyl-ACP + co2 c CO2 CO2 + ACP c Acyl carrier protein  (cytosol)
   Genes: NP_216761 or NP_216762 or NP_216898 or NP_215696 or NP_217463 or NP_215047

93. ACP c+atp c+ocdca c→amp c+ocdcaACP c+ppi c, EC 6.2.1.20
   ACP c Acyl carrier protein + ocdca c Octadecanoate (n-C18:0) + atp c ATP C10H12N5O13P3 => amp c AMP C10H12N5O7P + ppi c Diphosphate + ocdcaACP c Octadecanoyl-ACP (n-C18:0ACP)  (cytosol)
   Genes: NP_216703

94. ACP c+accoa c⇌acACP c+coa c, EC 2.3.1.180, 2.3.1.179, 2.3.1.86, 2.3.1.85, 2.3.1.41, 2.3.1.38
   accoa c Acetyl-CoA + ACP c Acyl carrier protein <=> acACP c Acetyl-ACP + coa c Coenzyme A  (cytosol)
   Genes: NP_216761 or NP_216762 or NP_216898 or NP_217463 or NP_215047

95. 3ohodcoa c+coa c→accoa c+pmtcoa c
   3ohodcoa c 3-Oxooctadecanoyl-CoA + coa c Coenzyme A => accoa c Acetyl-CoA + pmtcoa c Palmitoyl-CoA (n-C16:0CoA)  (cytosol)
   Genes: NP_218073 or NP_218063 or NP_215374 or NP_215839 or NP_214757 or NP_215590

96. accoa c+dcacoa c⇌3oddcoa c+coa c, EC 2.3.1.9
   accoa c Acetyl-CoA + dcacoa c Decanoyl-CoA (n-C10:0CoA) <=> 3oddcoa c 3-Oxododecanoyl-CoA + coa c Coenzyme A  (cytosol)
   Genes: NP_218073 or NP_218063 or NP_215374 or NP_215839 or NP_214757 or NP_215590

97. 3oddcoa c+h c+nadh c⇌3hddcoa c+nad c, EC 1.1.1.211, 1.1.1.35
   h c H+ + nadh c Nicotinamide adenine dinucleotide - reduced + 3oddcoa c 3-Oxododecanoyl-CoA <=> 3hddcoa c (S)-3-Hydroxydodecanoyl-CoA + nad c Nicotinamide adenine dinucleotide  (cytosol)
   Genes: NP_214982 or YP_177829

98. 3hddcoa c⇌dd2coa c+h2o c, EC 4.2.1.17, 4.2.1.74
   3hddcoa c (S)-3-Hydroxydodecanoyl-CoA <=> dd2coa c Trans-Dodec-2-enoyl-CoA + h2o c H2O H2O  (cytosol)
   Genes: NP_215988 or NP_215420 or NP_215486 or NP_218033 or NP_214736 or NP_217555 or NP_218291 or NP_217195 or NP_217002 or NP_215586 or NP_215658 or NP_215062 or NP_215657 or YP_177745 or NP_218067

99. ddcacoa c+fad c⇌dd2coa c+fadh2 c, EC 1.3.3.6, 1.3.8.7, 1.3.8.8, 1.3.99.3
   ddcacoa c Dodecanoyl-CoA (n-C12:0CoA) + fad c Flavin adenine dinucleotide oxidized <=> fadh2 c Flavin adenine dinucleotide reduced + dd2coa c Trans-Dodec-2-enoyl-CoA  (cytosol)
   Genes: NP_217656 or NP_215266 or NP_217655 or NP_214645 or NP_214668 or NP_215487 or NP_218021 or NP_218022 or NP_214758 or NP_216449 or NP_215490 or NP_214914 or NP_217240 or NP_216195 or NP_218060 or NP_217305 or NP_217016 or NP_216450 or NP_218077 or NP_217791 or NP_218079 or NP_215983

100. dcacoa c+fad c⇌dc2coa c+fadh2 c, EC 1.3.99.3
   fad c Flavin adenine dinucleotide oxidized + dcacoa c Decanoyl-CoA (n-C10:0CoA) <=> fadh2 c Flavin adenine dinucleotide reduced + dc2coa c Trans-Dec-2-enoyl-CoA  (cytosol)
   Genes: NP_217656 or NP_215266 or NP_217655 or NP_214645 or NP_214668 or NP_215487 or NP_218021 or NP_218022 or NP_214758 or NP_216449 or NP_215490 or NP_214914 or NP_217240 or NP_216195 or NP_218060 or NP_217305 or NP_217016 or NP_216450 or NP_218077 or NP_217791 or NP_218079 or NP_215983

101. 3hdcoa c⇌dc2coa c+h2o c, EC 4.2.1.17, 4.2.1.74
   3hdcoa c (S)-3-Hydroxydecanoyl-CoA <=> dc2coa c Trans-Dec-2-enoyl-CoA + h2o c H2O H2O  (cytosol)
   Genes: NP_215988 or NP_215420 or NP_215486 or NP_218033 or NP_214736 or NP_217555 or NP_218291 or NP_217195 or NP_217002 or NP_215586 or NP_215658 or NP_215062 or NP_215657 or YP_177745 or NP_218067

102. fad c+occoa c⇌fadh2 c+oc2coa c, EC 1.3.3.6, 1.3.8.7, 1.3.8.8, 1.3.99.3
   occoa c Octanoyl-CoA (n-C8:0CoA) + fad c Flavin adenine dinucleotide oxidized <=> fadh2 c Flavin adenine dinucleotide reduced + oc2coa c Trans-Oct-2-enoyl-CoA  (cytosol)
   Genes: NP_217656 or NP_215266 or NP_217655 or NP_214645 or NP_214668 or NP_215487 or NP_218021 or NP_218022 or NP_214758 or NP_216449 or NP_215490 or NP_214914 or NP_217240 or NP_216195 or NP_218060 or NP_217305 or NP_217016 or NP_216450 or NP_218077 or NP_217791 or NP_218079 or NP_215983

103. fad c+bzsuccoa c⇌fadh2 c+phitcoa c
   fad c Flavin adenine dinucleotide oxidized + bzsuccoa c Benzylsuccinyl-CoA <=> phitcoa c E-Phenylitaconyl-CoA + fadh2 c Flavin adenine dinucleotide reduced  (cytosol)
   Genes: NP_217240 or NP_215266 or NP_214645 or NP_214668 or NP_217305 or NP_217016 or NP_215487 or NP_216450 or NP_217791

104. fad c+stcoa c⇌fadh2 c+od2coa c
   fad c Flavin adenine dinucleotide oxidized + stcoa c Stearoyl-CoA (n-C18:0CoA) <=> od2coa c Trans-Octadec-2-enoyl-CoA + fadh2 c Flavin adenine dinucleotide reduced  (cytosol)
   Genes: NP_217656 or NP_215266 or NP_217655 or NP_214645 or NP_214668 or NP_215487 or NP_218021 or NP_218022 or NP_214758 or NP_216449 or NP_215490 or NP_214914 or NP_217240 or NP_216195 or NP_218060 or NP_217305 or NP_217016 or NP_216450 or NP_218077 or NP_217791 or NP_218079 or NP_215983

105. fad c+hxcoa c⇌fadh2 c+hx2coa c, EC 1.3.99.3
   hxcoa c Hexanoyl-CoA (n-C6:0CoA) + fad c Flavin adenine dinucleotide oxidized <=> hx2coa c Trans-Hex-2-enoyl-CoA + fadh2 c Flavin adenine dinucleotide reduced  (cytosol)
   Genes: NP_217656 or NP_215266 or NP_217655 or NP_214645 or NP_214668 or NP_215487 or NP_218021 or NP_218022 or NP_214758 or NP_216449 or NP_215490 or NP_214914 or NP_217240 or NP_216195 or NP_218060 or NP_217305 or NP_217016 or NP_216450 or NP_218077 or NP_217791 or NP_218079 or NP_215983

106. fad c+tdcoa c⇌fadh2 c+td2coa c, EC 1.3.3.6, 1.3.8.7, 1.3.8.8, 1.3.8.9, 1.3.99.3
   fad c Flavin adenine dinucleotide oxidized + tdcoa c Tetradecanoyl-CoA (n-C14:0CoA) <=> td2coa c Trans-Tetradec-2-enoyl-CoA + fadh2 c Flavin adenine dinucleotide reduced  (cytosol)
   Genes: NP_217656 or NP_215266 or NP_217655 or NP_214645 or NP_214668 or NP_215487 or NP_218021 or NP_218022 or NP_214758 or NP_216449 or NP_215490 or NP_214914 or NP_217240 or NP_216195 or NP_218060 or NP_217305 or NP_217016 or NP_216450 or NP_218077 or NP_217791 or NP_218079 or NP_215983

107. fadh2 c+2.0nad c+fdxr 42 c⇌fad c+2.0nadh c+fdxo 42 c
   fdxr 42 c Ferredoxin (reduced form 4:2) + 2 nad c Nicotinamide adenine dinucleotide + fadh2 c Flavin adenine dinucleotide reduced <=> 2 nadh c Nicotinamide adenine dinucleotide - reduced + fdxo 42 c Ferredoxin (oxidized form 4:2) + fad c Flavin adenine dinucleotide oxidized  (cytosol)

108. fad c+h c+glutcoa c→b2coa c+co2 c+fadh2 c, EC 1.3.8.6, 1.3.99.7
   h c H+ + glutcoa c Glutaryl-CoA mitochondria + fad c Flavin adenine dinucleotide oxidized => b2coa c Crotonoyl-CoA + co2 c CO2 CO2 + fadh2 c Flavin adenine dinucleotide reduced  (cytosol)
   Genes: NP_217240 or NP_215266 or NP_217305 or NP_217016 or NP_215487 or NP_217791 or NP_214914 or NP_215490

109. 3hbcoa c⇌b2coa c+h2o c, EC 4.2.1.150, 4.2.1.17, 4.2.1.55
   3hbcoa c (S)-3-Hydroxybutanoyl-CoA <=> b2coa c Crotonoyl-CoA + h2o c H2O H2O  (cytosol)
   Genes: NP_215988 or NP_215420 or NP_215486 or NP_218033 or NP_214736 or NP_217555 or NP_218291 or NP_217195 or NP_217002 or NP_215586 or NP_215658 or NP_215062 or NP_215657 or YP_177745 or NP_218067

110. btcoa c+fad c⇌b2coa c+fadh2 c, EC 1.3.3.6, 1.3.8.1, 1.3.8.7, 1.3.99.3
   fad c Flavin adenine dinucleotide oxidized + btcoa c Butanoyl-CoA <=> b2coa c Crotonoyl-CoA + fadh2 c Flavin adenine dinucleotide reduced  (cytosol)
   Genes: NP_217656 or NP_215266 or NP_217655 or NP_214645 or NP_214668 or NP_215487 or NP_218021 or NP_218022 or NP_214758 or NP_216449 or NP_215490 or NP_214914 or NP_217240 or NP_216195 or NP_218060 or NP_217305 or NP_217016 or NP_216450 or NP_218077 or NP_217791 or NP_218079 or NP_215983

111. fad c+ptcoa c⇌fadh2 c+pt2coa c
   fad c Flavin adenine dinucleotide oxidized + ptcoa c Pentanoyl-CoA <=> fadh2 c Flavin adenine dinucleotide reduced + pt2coa c Pent-2-enoyl-CoA  (cytosol)
   Genes: NP_217656 or NP_215266 or NP_217655 or NP_214645 or NP_214668 or NP_215487 or NP_218021 or NP_218022 or NP_214758 or NP_216449 or NP_215490 or NP_214914 or NP_217240 or NP_216195 or NP_218060 or NP_217305 or NP_217016 or NP_216450 or NP_218077 or NP_217791 or NP_218079 or NP_215983

112. 3hptcoa c⇌h2o c+pt2coa c
   3hptcoa c 3-Hydroxypentoyl-CoA <=> pt2coa c Pent-2-enoyl-CoA + h2o c H2O H2O  (cytosol)
   Genes: NP_215988 or NP_215420 or NP_215486 or NP_218033 or NP_214736 or NP_217555 or NP_218291 or NP_217195 or NP_217002 or NP_215586 or NP_215658 or NP_215062 or NP_215657 or YP_177745 or NP_218067

113. 3.0fad c+pppg9 c→3.0fadh2 c+ppp9 c
   3 fad c Flavin adenine dinucleotide oxidized + pppg9 c Protoporphyrinogen IX => ppp9 c Protoporphyrin + 3 fadh2 c Flavin adenine dinucleotide reduced  (cytosol)
   Genes: YP_177675

114. fe2 c+ppp9 c→2.0h c+pheme c, EC 4.99.1.1
   ppp9 c Protoporphyrin + fe2 c Fe2+ mitochondria => pheme c Protoheme C34H30FeN4O4 + 2 h c H+  (cytosol)
   Genes: NP_216001

115. cddec5eACP c+h c+malACP c→3ocmrs7eACP c+ACP c+co2 c, EC 2.3.1.41
   h c H+ + malACP c Malonyl-[acyl-carrier protein] + cddec5eACP c Cis-dodec-5-enoyl-[acyl-carrier protein] (n-C12:1) => co2 c CO2 CO2 + ACP c Acyl carrier protein + 3ocmrs7eACP c 3-oxo-cis-myristol-7-eoyl-[acyl-carrier protein]  (cytosol)
   Genes: NP_216761 or NP_216762 or NP_216898 or NP_215696 or NP_217463 or NP_215047